Microbial metabolism in diverse environments - Beijerinckia indica (part 1 of 2)
KEGG pathway bid01120
Organism: Beijerinckia indica (Prokaryotes > Bacteria > Alphaproteobacteria > Beijerinckia)
Derived from the reference map by orthology, which does not show that the pathway is active here.
Class: Pathway map

Pentose phosphate pathway (Pentose phosphate cycle) (module M00004, complete in this genome):
1. beta-D-Glucose 6-phosphate <=> D-Glucono-1,5-lactone 6-phosphate. beta-D-Glucose 6-phosphate + NADP+ <=> D-Glucono-1,5-lactone 6-phosphate + NADPH + H+ (R02736, EC 1.1.1.363, 1.1.1.49). Catalysed by glucose-6-phosphate 1-dehydrogenase: Bind_0458, Bind_2867. Alternatively: beta-D-Glucose 6-phosphate + NAD+ <=> D-Glucono-1,5-lactone 6-phosphate + NADH + H+ (R10907, EC 1.1.1.363). Catalysed by glucose-6-phosphate 1-dehydrogenase: Bind_0458, Bind_2867.
2. D-Glucono-1,5-lactone 6-phosphate <=> 6-Phospho-D-gluconate. D-Glucono-1,5-lactone 6-phosphate + H2O <=> 6-Phospho-D-gluconate (R02035, EC 3.1.1.31). Catalysed by 6-phosphogluconolactonase: Bind_0456; 6-phosphogluconolactonase: Bind_0259, Bind_2543.
3. 6-Phospho-D-gluconate <=> D-Ribulose 5-phosphate. 6-Phospho-D-gluconate + NADP+ <=> D-Ribulose 5-phosphate + CO2 + NADPH + H+ (R01528, EC 1.1.1.44). Catalysed by 6-phosphogluconate dehydrogenase: Bind_0459. Alternatively: 6-Phospho-D-gluconate + NAD+ <=> D-Ribulose 5-phosphate + CO2 + NADH + H+ (R10221, EC 1.1.1.343). Catalysed by 6-phosphogluconate dehydrogenase: Bind_0459.
4. D-Ribulose 5-phosphate <=> D-Xylulose 5-phosphate (R01529, EC 5.1.3.1). Catalysed by ribulose-phosphate 3-epimerase: Bind_1024.
5. From the product of step 3: D-Ribulose 5-phosphate <=> D-Ribose 5-phosphate. D-Ribose 5-phosphate <=> D-Ribulose 5-phosphate (R01056, EC 5.3.1.6). Catalysed by ribose 5-phosphate isomerase A: Bind_0879.
6. D-Ribose 5-phosphate + D-Xylulose 5-phosphate <=> Sedoheptulose 7-phosphate + D-Glyceraldehyde 3-phosphate. Sedoheptulose 7-phosphate + D-Glyceraldehyde 3-phosphate <=> D-Ribose 5-phosphate + D-Xylulose 5-phosphate (R01641, EC 2.2.1.1). Catalysed by transketolase: Bind_0460, Bind_3805.
7. Sedoheptulose 7-phosphate + D-Glyceraldehyde 3-phosphate <=> D-Erythrose 4-phosphate + D-Fructose 6-phosphate (R08575, EC 2.2.1.2). Catalysed by transaldolase: Bind_3234, Bind_3806.
8. D-Erythrose 4-phosphate + D-Xylulose 5-phosphate <=> D-Fructose 6-phosphate + D-Glyceraldehyde 3-phosphate. D-Fructose 6-phosphate + D-Glyceraldehyde 3-phosphate <=> D-Erythrose 4-phosphate + D-Xylulose 5-phosphate (R01067, EC 2.2.1.1). Catalysed by transketolase: Bind_0460, Bind_3805.
9. D-Fructose 6-phosphate <=> alpha-D-Glucose 6-phosphate. alpha-D-Glucose 6-phosphate <=> D-Fructose 6-phosphate (R13199, EC 5.3.1.9). Catalysed by glucose-6-phosphate isomerase: Bind_2735.
10. alpha-D-Glucose 6-phosphate <=> beta-D-Glucose 6-phosphate (R02739, EC 5.3.1.9). Catalysed by glucose-6-phosphate isomerase: Bind_2735.

Entner-Doudoroff pathway, glucose-6P => glyceraldehyde-3P + pyruvate (module M00008, complete in this genome):
1. beta-D-Glucose 6-phosphate <=> D-Glucono-1,5-lactone 6-phosphate. Reaction R02736 (Bind_0458, Bind_2867), as in step 1 of module M00004.
2. D-Glucono-1,5-lactone 6-phosphate <=> 6-Phospho-D-gluconate. Reaction R02035 (Bind_0456, Bind_0259, Bind_2543), as in step 2 of module M00004.
3. 6-Phospho-D-gluconate <=> 2-Dehydro-3-deoxy-6-phospho-D-gluconate. 6-Phospho-D-gluconate <=> 2-Dehydro-3-deoxy-6-phospho-D-gluconate + H2O (R02036, EC 4.2.1.12). Catalysed by phosphogluconate dehydratase: Bind_2868.
4. 2-Dehydro-3-deoxy-6-phospho-D-gluconate <=> D-Glyceraldehyde 3-phosphate + Pyruvate (R05605, EC 4.1.2.14). Catalysed by 2-dehydro-3-deoxyphosphogluconate aldolase / (4S)-4-hydroxy-2-oxoglutarate aldolase: Bind_0629, Bind_2869.

Assimilatory sulfate reduction, sulfate => H2S (module M00176, complete in this genome):
1. Sulfate <=> Adenylyl sulfate. ATP + Sulfate <=> Diphosphate + Adenylyl sulfate (R00529, EC 2.7.7.4). Catalysed by bifunctional enzyme CysN/CysC: Bind_0070; sulfate adenylyltransferase subunit 2: Bind_0071.
2. Adenylyl sulfate <=> 3'-Phosphoadenylyl sulfate. ATP + Adenylyl sulfate <=> ADP + 3'-Phosphoadenylyl sulfate (R00509, EC 2.7.1.25). Catalysed by bifunctional enzyme CysN/CysC: Bind_0070.
3. 3'-Phosphoadenylyl sulfate <=> Sulfite. Thioredoxin + 3'-Phosphoadenylyl sulfate <=> Thioredoxin disulfide + Sulfite + Adenosine 3',5'-bisphosphate (R02021, EC 1.8.4.8). Catalysed by phosphoadenosine phosphosulfate reductase: Bind_2262.
4. Sulfite <=> Hydrogen sulfide. Hydrogen sulfide + 3 NADP+ + 3 H2O <=> Sulfite + 3 NADPH + 3 H+ (R00858, EC 1.8.1.2). Catalysed by sulfite reductase (NADPH) flavoprotein alpha-component: Bind_1969; sulfite reductase (NADPH) hemoprotein beta-component: Bind_2261.

Phosphate acetyltransferase-acetate kinase pathway, acetyl-CoA => acetate (module M00579, complete in this genome):
1. Acetyl-CoA <=> Acetyl phosphate. Acetyl-CoA + Orthophosphate <=> CoA + Acetyl phosphate (R00230, EC 2.3.1.8). Catalysed by phosphate acetyltransferase: Bind_0200, Bind_2202, Bind_2453.
2. Acetyl phosphate <=> Acetate. ATP + Acetate <=> ADP + Acetyl phosphate (R00315, EC 2.7.2.1). Catalysed by acetate kinase: Bind_0199.

CAM (Crassulacean acid metabolism), dark (module M00168, complete in this genome):
1. Phosphoenolpyruvate + CO2 <=> Oxaloacetate. Orthophosphate + Oxaloacetate <=> H2O + Phosphoenolpyruvate + CO2 (R00345, EC 4.1.1.31). Catalysed by phosphoenolpyruvate carboxylase: Bind_0138.
2. Oxaloacetate <=> (S)-Malate. (S)-Malate + NAD+ <=> Oxaloacetate + NADH + H+ (R00342, EC 1.1.1.37). Catalysed by malate dehydrogenase: Bind_3604.

CAM (Crassulacean acid metabolism), light (module M00169, complete in this genome):
1. (S)-Malate <=> Pyruvate + CO2. (S)-Malate + NADP+ <=> Pyruvate + CO2 + NADPH + H+ (R00216, EC 1.1.1.40). Catalysed by malate dehydrogenase (oxaloacetate-decarboxylating)(NADP+): Bind_2063.
2. Pyruvate <=> Phosphoenolpyruvate. ATP + Pyruvate + Orthophosphate <=> AMP + Phosphoenolpyruvate + Diphosphate (R00206, EC 2.7.9.1). Catalysed by pyruvate, orthophosphate dikinase: Bind_1809, Bind_3095.

Reductive pentose phosphate cycle (Calvin cycle) (module M00165, partly present):
1. CO2 + D-Ribulose 1,5-bisphosphate <=> 3-Phospho-D-glycerate. Reaction R00024. No gene is listed for this step.
2. 3-Phospho-D-glycerate <=> 3-Phospho-D-glyceroyl phosphate. ATP + 3-Phospho-D-glycerate <=> ADP + 3-Phospho-D-glyceroyl phosphate (R01512, EC 2.7.2.3). Catalysed by phosphoglycerate kinase: Bind_3467.
3. 3-Phospho-D-glyceroyl phosphate <=> D-Glyceraldehyde 3-phosphate. D-Glyceraldehyde 3-phosphate + Orthophosphate + NAD+ <=> 3-Phospho-D-glyceroyl phosphate + NADH + H+ (R01061, EC 1.2.1.12). Catalysed by glyceraldehyde 3-phosphate dehydrogenase (phosphorylating): Bind_3468.
4. D-Glyceraldehyde 3-phosphate <=> Glycerone phosphate (R01015, EC 5.3.1.1). Catalysed by triosephosphate isomerase (TIM): Bind_1450.
5. D-Glyceraldehyde 3-phosphate + Glycerone phosphate <=> D-Fructose 1,6-bisphosphate. D-Fructose 1,6-bisphosphate <=> Glycerone phosphate + D-Glyceraldehyde 3-phosphate (R01068, EC 4.1.2.13). Catalysed by fructose-bisphosphate aldolase, class I: Bind_3466.
6. D-Fructose 1,6-bisphosphate <=> D-Fructose 6-phosphate. D-Fructose 1,6-bisphosphate + H2O <=> D-Fructose 6-phosphate + Orthophosphate (R00762, EC 3.1.3.11). Catalysed by fructose-1,6-bisphosphatase II / sedoheptulose-1,7-bisphosphatase: Bind_1388.
7. D-Fructose 6-phosphate + D-Glyceraldehyde 3-phosphate <=> D-Erythrose 4-phosphate + D-Xylulose 5-phosphate. Reaction R01067 (Bind_0460, Bind_3805), as in step 8 of module M00004.
8. D-Erythrose 4-phosphate + Glycerone phosphate <=> Sedoheptulose 1,7-bisphosphate. Sedoheptulose 1,7-bisphosphate <=> Glycerone phosphate + D-Erythrose 4-phosphate (R01829, EC 4.1.2.13). Catalysed by fructose-bisphosphate aldolase, class I: Bind_3466.
9. From the product of step 7: D-Erythrose 4-phosphate + D-Fructose 6-phosphate <=> Sedoheptulose 7-phosphate + D-Glyceraldehyde 3-phosphate. Reaction R08575 (Bind_3234, Bind_3806), as in step 7 of module M00004.
10. From the product of step 8: Sedoheptulose 1,7-bisphosphate <=> Sedoheptulose 7-phosphate. Sedoheptulose 1,7-bisphosphate + H2O <=> Sedoheptulose 7-phosphate + Orthophosphate (R01845, EC 3.1.3.11, 3.1.3.37). Catalysed by fructose-1,6-bisphosphatase II / sedoheptulose-1,7-bisphosphatase: Bind_1388.
11. Sedoheptulose 7-phosphate + D-Glyceraldehyde 3-phosphate <=> D-Ribose 5-phosphate + D-Xylulose 5-phosphate. Reaction R01641 (Bind_0460, Bind_3805), as in step 6 of module M00004.
12. D-Ribose 5-phosphate <=> D-Ribulose 5-phosphate. Reaction R01056 (Bind_0879), as in step 5 of module M00004.
13. From the product of step 11: D-Xylulose 5-phosphate <=> D-Ribulose 5-phosphate. Reaction R01529 (Bind_1024), as in step 4 of module M00004.
14. D-Ribulose 5-phosphate <=> D-Ribulose 1,5-bisphosphate. Reaction R01523. No gene is listed for this step.

Reductive citrate cycle (Arnon-Buchanan cycle) (module M00173, partly present):
1. Acetyl-CoA <=> Pyruvate. Reaction R01196 or R10866. No gene is listed for this step.
2. Pyruvate <=> Phosphoenolpyruvate. Reaction R00206 (Bind_1809, Bind_3095), as in step 2 of module M00169.
3. Phosphoenolpyruvate <=> Oxaloacetate. Reaction R00345 (Bind_0138), as in step 1 of module M00168.
4. Oxaloacetate <=> (S)-Malate. Reaction R00342 (Bind_3604), as in step 2 of module M00168.
5. (S)-Malate <=> Fumarate. (S)-Malate <=> Fumarate + H2O (R01082, EC 4.2.1.2). Catalysed by fumarate hydratase, class I: Bind_2916; fumarate hydratase, class II: Bind_3242.
6. Fumarate <=> Succinate. Quinone + Succinate <=> Hydroquinone + Fumarate (R02164, EC 1.3.5.1). Catalysed by succinate dehydrogenase flavoprotein subunit: Bind_2749; succinate dehydrogenase iron-sulfur subunit: Bind_2747; succinate dehydrogenase cytochrome b subunit: Bind_2751; succinate dehydrogenase membrane anchor subunit: Bind_2750.
7. Succinate <=> Succinyl-CoA. ATP + Succinate + CoA <=> ADP + Orthophosphate + Succinyl-CoA (R00405, EC 6.2.1.5). Catalysed by succinyl-CoA synthetase alpha subunit: Bind_3606; succinyl-CoA synthetase beta subunit: Bind_3605.
8. Succinyl-CoA <=> 2-Oxoglutarate. Reaction R01197. No gene is listed for this step.
9. 2-Oxoglutarate <=> Isocitrate. Isocitrate + NADP+ <=> 2-Oxoglutarate + CO2 + NADPH + H+ (R00267, EC 1.1.1.42). Catalysed by isocitrate dehydrogenase: Bind_1133, Bind_2545.
10. Isocitrate <=> cis-Aconitate. Isocitrate <=> cis-Aconitate + H2O (R01900, EC 4.2.1.3). Catalysed by aconitate hydratase A / 2-methylisocitrate dehydratase: Bind_0908, Bind_1181.
11. cis-Aconitate <=> Citrate. Citrate <=> cis-Aconitate + H2O (R01325, EC 4.2.1.3). Catalysed by aconitate hydratase A / 2-methylisocitrate dehydratase: Bind_0908, Bind_1181.
12. Citrate <=> (3S)-Citryl-CoA. Reaction R01322. No gene is listed for this step.
13. (3S)-Citryl-CoA <=> Oxaloacetate + Acetyl-CoA. Reaction R00354. No gene is listed for this step.

Formaldehyde assimilation, serine pathway (module M00346, partly present):
1. Glycine <=> L-Serine. 5,10-Methylenetetrahydrofolate + Glycine + H2O <=> Tetrahydrofolate + L-Serine (R00945, EC 2.1.2.1). Catalysed by glycine hydroxymethyltransferase: Bind_1225.
2. L-Serine <=> Hydroxypyruvate. L-Serine + Glyoxylate <=> Hydroxypyruvate + Glycine (R00588, EC 2.6.1.45). Catalysed by alanine-glyoxylate transaminase / serine-glyoxylate transaminase / serine-pyruvate transaminase: Bind_3524.
3. Hydroxypyruvate <=> D-Glycerate. D-Glycerate + NAD+ <=> Hydroxypyruvate + NADH + H+ (R01388, EC 1.1.1.26). Catalysed by glyoxylate reductase: Bind_0511.
4. D-Glycerate <=> 2-Phospho-D-glycerate. D-Glycerate + ATP <=> 2-Phospho-D-glycerate + ADP (R08572, EC 2.7.1.165). Catalysed by glycerate 2-kinase: Bind_1721, Bind_2209.
5. 2-Phospho-D-glycerate <=> Phosphoenolpyruvate. 2-Phospho-D-glycerate <=> Phosphoenolpyruvate + H2O (R00658, EC 4.2.1.11). Catalysed by enolase 1/2/3: Bind_1466.
6. Phosphoenolpyruvate <=> Oxaloacetate. Reaction R00345 (Bind_0138), as in step 1 of module M00168.
7. Oxaloacetate <=> (S)-Malate. Reaction R00342 (Bind_3604), as in step 2 of module M00168.
8. (S)-Malate <=> L-Malyl-CoA. Reaction R01256. No gene is listed for this step.
9. L-Malyl-CoA <=> Glyoxylate. Reaction R00473. No gene is listed for this step.
10. Glyoxylate <=> Glycine. Reaction R00588 (Bind_3524), as in step 2 of module M00346.

Further reactions:
- Acetyl-CoA <=> Malonyl-CoA. ATP + Acetyl-CoA + HCO3- <=> ADP + Orthophosphate + Malonyl-CoA (R00742, EC 6.4.1.2). Catalysed by acetyl-CoA carboxylase, biotin carboxylase subunit: Bind_1338, Bind_3891; acetyl-CoA carboxylase carboxyl transferase subunit alpha: Bind_2918; acetyl-CoA carboxylase carboxyl transferase subunit beta: Bind_1987; acetyl-CoA carboxylase biotin carboxyl carrier protein: Bind_1339.
- Propenoyl-CoA <=> Propanoyl-CoA. Propanoyl-CoA + NADP+ <=> Propenoyl-CoA + NADPH + H+ (R00919, EC 1.3.1.-). Catalysed by acrylyl-CoA reductase (NADPH): Bind_0950.
- Propanoyl-CoA <=> (S)-Methylmalonyl-CoA. ATP + Propanoyl-CoA + HCO3- <=> ADP + Orthophosphate + (S)-Methylmalonyl-CoA (R01859, EC 6.4.1.3). Catalysed by propionyl-CoA carboxylase alpha subunit: Bind_1318; propionyl-CoA carboxylase beta subunit: Bind_1317.
- (S)-Methylmalonyl-CoA <=> (R)-Methylmalonyl-CoA. (R)-Methylmalonyl-CoA <=> (S)-Methylmalonyl-CoA (R02765, EC 5.1.99.1). Catalysed by methylmalonyl-CoA/ethylmalonyl-CoA epimerase: Bind_2198.
- (R)-Methylmalonyl-CoA <=> Succinyl-CoA (R00833, EC 5.4.99.2). Catalysed by methylmalonyl-CoA mutase: Bind_2199, Bind_2200.
- (S)-3-Hydroxybutanoyl-CoA <=> Acetoacetyl-CoA. (S)-3-Hydroxybutanoyl-CoA + NAD+ <=> Acetoacetyl-CoA + NADH + H+ (R01975, EC 1.1.1.35). Catalysed by 3-hydroxyacyl-CoA dehydrogenase: Bind_1755, Bind_3269.
- Acetoacetyl-CoA <=> Acetyl-CoA. 2 Acetyl-CoA <=> CoA + Acetoacetyl-CoA (R00238, EC 2.3.1.16, 2.3.1.9). Catalysed by acetyl-CoA C-acetyltransferase: Bind_0427, Bind_3058; acetyl-CoA acyltransferase: Bind_1756.
- 2-Hydroxymuconate <=> gamma-Oxalocrotonate (R03966, EC 5.3.2.6). Catalysed by 4-oxalocrotonate tautomerase: Bind_3691.
- 2-Hydroxy-5-methyl-cis,cis-muconate <=> 2-Oxo-5-methyl-cis-muconate (R05389, EC 5.3.2.6). Catalysed by 4-oxalocrotonate tautomerase: Bind_3691.
- Acetoacetyl-CoA <=> (R)-3-Hydroxybutanoyl-CoA. (R)-3-Hydroxybutanoyl-CoA + NADP+ <=> Acetoacetyl-CoA + NADPH + H+ (R01977, EC 1.1.1.36). Catalysed by acetoacetyl-CoA reductase: Bind_0426.
- (2S)-Ethylmalonyl-CoA <=> (2R)-Ethylmalonyl-CoA (R09979, EC 5.1.99.1). Catalysed by methylmalonyl-CoA/ethylmalonyl-CoA epimerase: Bind_2198.
- Oxaloacetate + Acetyl-CoA <=> Citrate. Citrate + CoA <=> Acetyl-CoA + H2O + Oxaloacetate (R00351, EC 2.3.3.1). Catalysed by citrate synthase: Bind_1409, Bind_2580.
- Isocitrate <=> Oxalosuccinate. Isocitrate + NADP+ <=> Oxalosuccinate + NADPH + H+ (R01899, EC 1.1.1.42). Catalysed by isocitrate dehydrogenase: Bind_1133, Bind_2545.
- Oxalosuccinate <=> 2-Oxoglutarate. Oxalosuccinate <=> 2-Oxoglutarate + CO2 (R00268, EC 1.1.1.42). Catalysed by isocitrate dehydrogenase: Bind_1133, Bind_2545.
- 2-Oxoglutarate <=> L-Glutamate. L-Glutamate + NADP+ + H2O <=> 2-Oxoglutarate + Ammonia + NADPH + H+ (R00248, EC 1.4.1.13). Catalysed by glutamate synthase (NADPH) small chain: Bind_3032.
- 5-Oxopentanoate <=> Glutarate. 5-Oxopentanoate + NAD+ + H2O <=> Glutarate + NADH + H+ (R02401, EC 1.2.1.20). Catalysed by succinate-semialdehyde dehydrogenase / glutarate-semialdehyde dehydrogenase: Bind_0775, Bind_1820, Bind_2831, Bind_3342.
- trans-Cinnamate <=> cis-3-(3-Carboxyethenyl)-3,5-cyclohexadiene-1,2-diol. trans-Cinnamate + Oxygen + NADH + H+ <=> cis-3-(3-Carboxyethenyl)-3,5-cyclohexadiene-1,2-diol + NAD+ (R06783, EC 1.14.12.19). Catalysed by 3-phenylpropionate/trans-cinnamate dioxygenase ferredoxin reductase component: Bind_2488, Bind_2850; 3-phenylpropionate/trans-cinnamate dioxygenase ferredoxin component: Bind_2490, Bind_2768.
- (3S)-3-Hydroxyadipyl-CoA <=> 3-Oxoadipyl-CoA. (3S)-3-Hydroxyadipyl-CoA + NAD+ <=> 3-Oxoadipyl-CoA + NADH + H+ (R06941, EC 1.1.1.157). Catalysed by 3-hydroxybutyryl-CoA dehydrogenase: Bind_3102.
- 3-Oxoadipyl-CoA <=> Succinyl-CoA. Succinyl-CoA + Acetyl-CoA <=> CoA + 3-Oxoadipyl-CoA (R00829, EC 2.3.1.16). Catalysed by acetyl-CoA acyltransferase: Bind_1756.
- Acetate <=> Acetyl-CoA. ATP + Acetate + CoA <=> AMP + Diphosphate + Acetyl-CoA (R00235, EC 6.2.1.1). Catalysed by acetyl-CoA synthetase: Bind_0053.
- Formate + Tetrahydrofolate <=> 10-Formyltetrahydrofolate. Tetrahydrofolate + Formate + ATP <=> ADP + Orthophosphate + 10-Formyltetrahydrofolate (R00943, EC 6.3.4.3). Catalysed by formate--tetrahydrofolate ligase: Bind_1654.
- 10-Formyltetrahydrofolate <=> 5,10-Methenyltetrahydrofolate. 5,10-Methenyltetrahydrofolate + H2O <=> 10-Formyltetrahydrofolate + H+ (R01655, EC 3.5.4.9). Catalysed by methylenetetrahydrofolate dehydrogenase (NADP+) / methenyltetrahydrofolate cyclohydrolase: Bind_0805.
- 5,10-Methenyltetrahydrofolate <=> 5,10-Methylenetetrahydrofolate. 5,10-Methylenetetrahydrofolate + NADP+ <=> 5,10-Methenyltetrahydrofolate + NADPH (R01220, EC 1.5.1.5). Catalysed by methylenetetrahydrofolate dehydrogenase (NADP+) / methenyltetrahydrofolate cyclohydrolase: Bind_0805.
- 5,10-Methylenetetrahydrofolate <=> 5-Methyltetrahydrofolate. 5-Methyltetrahydrofolate + NAD+ <=> 5,10-Methylenetetrahydrofolate + NADH + H+ (R07168, EC 1.5.1.54). Catalysed by methylenetetrahydrofolate reductase (NADH): Bind_1122.
- (2R)-3-Sulfolactate <=> 3-Sulfopyruvate. (2R)-3-Sulfolactate + NAD+ <=> 3-Sulfopyruvate + NADH + H+ (R07136, EC 1.1.1.37). Catalysed by malate dehydrogenase: Bind_3604.
- L-Aspartate <=> 4-Phospho-L-aspartate. ATP + L-Aspartate <=> ADP + 4-Phospho-L-aspartate (R00480, EC 2.7.2.4). Catalysed by aspartate kinase: Bind_0891.
- 4-Phospho-L-aspartate <=> L-Aspartate 4-semialdehyde. L-Aspartate 4-semialdehyde + Orthophosphate + NADP+ <=> 4-Phospho-L-aspartate + NADPH + H+ (R02291, EC 1.2.1.11). Catalysed by aspartate-semialdehyde dehydrogenase: Bind_1186.
- 2-Dehydro-3-deoxy-D-gluconate <=> 2-Dehydro-3-deoxy-6-phospho-D-gluconate. ATP + 2-Dehydro-3-deoxy-D-gluconate <=> ADP + 2-Dehydro-3-deoxy-6-phospho-D-gluconate (R01541, EC 2.7.1.45). Catalysed by 2-dehydro-3-deoxygluconokinase: Bind_2876.
- 3-Oxopropanoate <=> Acetyl-CoA. 3-Oxopropanoate + CoA + NAD+ <=> Acetyl-CoA + CO2 + NADH + H+ (R00705, EC 1.2.1.18, 1.2.1.27). Catalysed by malonate-semialdehyde dehydrogenase (acetylating) / methylmalonate-semialdehyde dehydrogenase: Bind_0175, Bind_0618.
- 3-Oxopropanoate <=> Acetyl-CoA. 3-Oxopropanoate + CoA + NADP+ <=> Acetyl-CoA + CO2 + NADPH + H+ (R00706, EC 1.2.1.18). Catalysed by malonate-semialdehyde dehydrogenase (acetylating) / methylmalonate-semialdehyde dehydrogenase: Bind_0175, Bind_0618.
- 2-Oxo-2,3-dihydrofuran-5-acetate <=> 3-Oxoadipate. 2-Oxo-2,3-dihydrofuran-5-acetate + H2O <=> 3-Oxoadipate (R02991, EC 3.1.1.24). Catalysed by 3-oxoadipate enol-lactonase: Bind_2904.
- 3-(Methylthio)propanoyl-CoA <=> 3-(Methylthio)acryloyl-CoA. 3-(Methylthio)propanoyl-CoA + Acceptor <=> 3-(Methylthio)acryloyl-CoA + Reduced acceptor (R11130, EC 1.3.99.41). Catalysed by 3-(methylsulfanyl)propanoyl-CoA dehydrogenase: Bind_1754, Bind_3270.
- Toluene <=> Benzyl alcohol. Benzyl alcohol + 2 Oxidized ferredoxin + H2O <=> Toluene + Oxygen + 2 Reduced ferredoxin + 2 H+ (R02550, EC 1.14.15.26, 1.14.13.-). Catalysed by toluene monooxygenase system ferredoxin subunit: Bind_2847.
- Nitrite <=> Ammonia. Ammonia + 3 NAD+ + 2 H2O <=> Nitrite + 3 NADH + 3 H+ (R00787, EC 1.7.1.15). Catalysed by nitrite reductase (NADH) large subunit: Bind_1970.
- (Z)-But-2-ene-1,2,3-tricarboxylate <=> (2S,3R)-3-Hydroxybutane-1,2,3-tricarboxylate. (2S,3R)-3-Hydroxybutane-1,2,3-tricarboxylate <=> (Z)-But-2-ene-1,2,3-tricarboxylate + H2O (R04425, EC 4.2.1.99). Catalysed by aconitate hydratase A / 2-methylisocitrate dehydratase: Bind_0908, Bind_1181.
- Acetaldehyde <=> Acetate. Acetaldehyde + NAD+ + H2O <=> Acetate + NADH + H+ (R00710, EC 1.2.1.3). Catalysed by aldehyde dehydrogenase (NAD+): Bind_0041.
- Acetaldehyde <=> Acetate. Acetaldehyde + NADP+ + H2O <=> Acetate + NADPH + H+ (R00711, EC 1.2.1.-). Catalysed by aldehyde dehydrogenase: Bind_2852.
- Acetylene <=> Ethylene. Acetylene + Reduced ferredoxin + 2 H+ + ATP + H2O <=> Ethylene + Oxidized ferredoxin + ADP + Orthophosphate (R05496, EC 1.18.6.1). Catalysed by nitrogenase molybdenum-iron protein alpha chain: Bind_0474; nitrogenase iron protein NifH: Bind_0473; nitrogenase molybdenum-iron protein beta chain: Bind_0475, Bind_1607.
- Glycolate <=> Glyoxylate. Glycolate + Oxygen <=> Glyoxylate + Hydrogen peroxide (R00475, EC 1.1.3.15). Catalysed by glycolate dehydrogenase FAD-linked subunit: Bind_1899; glycolate dehydrogenase FAD-binding subunit: Bind_1900; glycolate dehydrogenase iron-sulfur subunit: Bind_1901.
- Glycolate <=> Glyoxylate. Glycolate + Acceptor <=> Glyoxylate + Reduced acceptor (R00476, EC 1.1.99.14). Catalysed by glycolate dehydrogenase FAD-linked subunit: Bind_1899; glycolate dehydrogenase FAD-binding subunit: Bind_1900; glycolate dehydrogenase iron-sulfur subunit: Bind_1901.
- Glycolate <=> Glyoxylate. Glycolate + NAD+ <=> Glyoxylate + NADH + H+ (R00717, EC 1.1.1.26). Catalysed by glyoxylate reductase: Bind_0511.
- Succinate <=> Succinyl-CoA. Succinyl-CoA + Acetate <=> Acetyl-CoA + Succinate (R10343, EC 2.8.3.18). Catalysed by succinyl-CoA:acetate CoA-transferase: Bind_0767.
- (S)-Malate <=> Glyoxylate. (S)-Malate + CoA <=> Acetyl-CoA + H2O + Glyoxylate (R00472, EC 2.3.3.9). Catalysed by malate synthase: Bind_1885, Bind_1898.
- Pyruvate <=> Phosphoenolpyruvate. ATP + Pyruvate <=> ADP + Phosphoenolpyruvate (R00200, EC 2.7.1.40). Catalysed by pyruvate kinase: Bind_0630, Bind_1864, Bind_2858.
- Pyruvate <=> Acetyl-CoA. Pyruvate + CoA + NAD+ <=> Acetyl-CoA + CO2 + NADH + H+ (R00209, EC 1.2.1.104). Catalysed by pyruvate dehydrogenase E1 component subunit alpha: Bind_1505; pyruvate dehydrogenase E1 component subunit beta: Bind_1506; pyruvate dehydrogenase E1 component: Bind_1529; dihydrolipoyl dehydrogenase: Bind_1508, Bind_3609; pyruvate dehydrogenase E2 component (dihydrolipoyllysine-residue acetyltransferase): Bind_0119, Bind_1507.
- Pyruvate + Succinate semialdehyde <=> 2,4-Dihydroxyhept-2-enedioate. Succinate semialdehyde + Pyruvate <=> 2,4-Dihydroxyhept-2-enedioate (R01647, EC 4.1.2.52). Catalysed by 4-hydroxy-2-oxoheptanedioate aldolase: Bind_2830.
- Succinate semialdehyde <=> Succinate. Succinate semialdehyde + NAD+ + H2O <=> Succinate + NADH + H+ (R00713, EC 1.2.1.16). Catalysed by succinate-semialdehyde dehydrogenase / glutarate-semialdehyde dehydrogenase: Bind_0775, Bind_1820, Bind_2831, Bind_3342.
- Succinate semialdehyde <=> Succinate. Succinate semialdehyde + NADP+ + H2O <=> Succinate + NADPH + H+ (R00714, EC 1.2.1.16, 1.2.1.79). Catalysed by succinate-semialdehyde dehydrogenase / glutarate-semialdehyde dehydrogenase: Bind_0775, Bind_1820, Bind_2831, Bind_3342.
- (S)-3-Hydroxybutanoyl-CoA <=> Acetoacetyl-CoA. (S)-3-Hydroxybutanoyl-CoA + NADP+ <=> Acetoacetyl-CoA + NADPH + H+ (R01976, EC 1.1.1.157). Catalysed by 3-hydroxybutyryl-CoA dehydrogenase: Bind_3102.
- L-Glutamate <=> L-Glutamine. 2 L-Glutamate + 2 Oxidized ferredoxin <=> L-Glutamine + 2-Oxoglutarate + 2 Reduced ferredoxin + 2 H+ (R00021, EC 1.4.7.1). Catalysed by glutamate synthase (ferredoxin): Bind_3031.
- L-Glutamate <=> L-Glutamine. 2 L-Glutamate + NADP+ <=> L-Glutamine + 2-Oxoglutarate + NADPH + H+ (R00114, EC 1.4.1.13). Catalysed by glutamate synthase (NADPH) small chain: Bind_3032.
- 2-Oxoglutarate <=> Succinyl-CoA. 2-Oxoglutarate + CoA + NAD+ <=> Succinyl-CoA + CO2 + NADH + H+ (R08549, EC 1.2.1.105). Catalysed by 2-oxoglutarate dehydrogenase E1 component: Bind_3607; dihydrolipoyl dehydrogenase: Bind_1508, Bind_3609; 2-oxoglutarate dehydrogenase E2 component (dihydrolipoamide succinyltransferase): Bind_3608.
- L-Glutamate <=> L-Glutamyl-tRNA(Glu). tRNA(Glu) + L-Glutamate + ATP <=> L-Glutamyl-tRNA(Glu) + Diphosphate + AMP (R05578, EC 6.1.1.17). Catalysed by glutamyl-tRNA synthetase: Bind_1410, Bind_3674.
- 5-Aminolevulinate <=> Porphobilinogen. 2 5-Aminolevulinate <=> Porphobilinogen + 2 H2O (R00036, EC 4.2.1.24). Catalysed by porphobilinogen synthase: Bind_1208.
- Porphobilinogen <=> Hydroxymethylbilane. 4 Porphobilinogen + H2O <=> Hydroxymethylbilane + 4 Ammonia (R00084, EC 2.5.1.61). Catalysed by hydroxymethylbilane synthase: Bind_0007.
- Hydroxymethylbilane <=> Uroporphyrinogen III. Hydroxymethylbilane <=> Uroporphyrinogen III + H2O (R03165, EC 4.2.1.75). Catalysed by uroporphyrinogen-III synthase: Bind_0008.
- Uroporphyrinogen III <=> Precorrin 2. 2 S-Adenosyl-L-methionine + Uroporphyrinogen III <=> 2 S-Adenosyl-L-homocysteine + Precorrin 2 (R03194, EC 2.1.1.107). Catalysed by uroporphyrin-III C-methyltransferase / precorrin-2 dehydrogenase / sirohydrochlorin ferrochelatase: Bind_0267.
